One subsystem of Male whole body metabolic reconstruction, Harvetta. (Digital-Metabolic-Twin-Centre/gpuGEM), a genome-scale metabolic model of Homo sapiens: 1912 reactions and 110 genes (part 2 of 8).

reaction | equation | compartment | EC | gene rule | PMID
Guanylate Cyclase | Guanosine triphosphate => Cyclic GMP + Pyrophosphate | cytosol | 4.6.1.1, 4.6.1.2 | (GUCY1A2 and GUCY1B1) or NPR2 or (GUCY1A1 and GUCY1B2) or GUCY2F or NPR2 or GUCY2C or NPR1 or (GUCY1A2 and GUCY1B2) or GUCY2D or (GUCY1A1 and GUCY1B1) | -
"3', 5'-Cyclic-Nucleotide Phosphodiesterase" | H2O + Cyclic GMP => Hydrogen Ion + Guanosine monophosphate | cytosol | 3.1.4.17, 3.1.4.35 | (PDE3A) or (PDE6C) or (PDE9A) or (PDE11A) or (PDE9A) or (PDE1A) or (PDE9A) or (PDE9A) or (PDE5A) or (PDE10A) or (PDE9A) or (PDE6A and PDE6B and PDE6H) or (PDE3B) or (PDE9A) or (PDE9A) or (PDE1C) or (PDE1A) or (PDE2A) or (PDE9A) or (PDE1B) or (PDE9A) or (PDE9A) or (PDE9A) or (PDE5A) or (PDE9A) or (PDE9A) or (PDE9A) or (PDE9A) or (PDE3B) or (PDE5A) or (PDE9A) or (PDE6A and PDE6C and PDE6B and PDE6D and PDE6G) or (PDE9A) | -
Sulfate Adenylyltransferase | Hydrogen Ion + ATP + Sulfate => Pyrophosphate + Adenosine phosphosulfate | cytosol | 2.7.7.4 | PAPSS2 or PAPSS1 | -
Adenylyl-Sulfate Kinase | ATP + Adenosine phosphosulfate => Hydrogen Ion + ADP + Phosphoadenosine phosphosulfate | cytosol | 2.7.1.25 | PAPSS2 or PAPSS1 | -
Thioredoxin Reductase (NADPH) | Hydrogen Ion + NADPH + Oxidized Thioredoxin => NADP + Reduced Thioredoxin | cytosol | 1.6.4.5, 1.8.1.9 | TXNRD1 or TXNRD1 or TXNRD1 or TXNRD1 | -
2-Deoxyadenosine 5-Diphosphate:Oxidized-Thioredoxin 2-Oxidoreductase | H2O + dCTP + Oxidized Thioredoxin <=> Cytidine triphosphate + Reduced Thioredoxin | cytosol | 1.17.4.1 | RRM2B and RRM1 and RRM2 | -
Ribonucleoside-Diphosphate Reductase (ADP) | ADP + Reduced Thioredoxin => H2O + dADP + Oxidized Thioredoxin | cytosol | 1.17.4.1 | (RRM1 and RRM2) or RRM2B | -
ATP:AMP Phosphotransferase Ec:2.7.4.11 | ATP + Deoxyadenosine monophosphate <=> ADP + dADP | cytosol | 2.7.4.11 | AK2 or AK1 or AK7 or AK5 or AK4 or 100507855.1 | -
Ribonucleoside-Diphosphate Reductase (UDP) | Uridine 5'-diphosphate + Reduced Thioredoxin => H2O + Oxidized Thioredoxin + dUDP | cytosol | 1.17.4.1 | (RRM1 and RRM2) or RRM2B | -
DUTP:Uridine 5-Phosphotransferase | Uridine + Deoxyuridine triphosphate <=> Hydrogen Ion + Uridine 5'-monophosphate + dUDP | cytosol | 2.7.1.48 | UCK1 or UCK2 or UCKL1 | -
Nucleoside-Diphosphate Kinase (ATP:dUDP) | ATP + dUDP <=> ADP + Deoxyuridine triphosphate | cytosol | 2.7.4.6 | NME4 or NME6 | -
ATP:dUMP Phosphotransferase | ATP + dUMP <=> ADP + dUDP | cytosol | 3.2.1.18 | - | -
Guanosine Aminohydrolase | H2O + Hydrogen Ion + Guanosine <=> Ammonia + Xanthosine | cytosol | 3.5.4.15 | - | -
Purine-Nucleoside Phosphorylase (Xanthosine) | Phosphate + Xanthosine <=> Xanthine + Ribose 1-phosphate | cytosol | 2.4.2.-, 2.4.2.1 | PNP | -
Purine-Nucleoside Phosphorylase (Adenosine) | Phosphate + Adenosine <=> Adenine + Ribose 1-phosphate | cytosol | 2.4.2.1 | PNP | -
UMP Kinase (dCTP) | dCTP + Uridine 5'-monophosphate <=> Uridine 5'-diphosphate + dCDP | cytosol | - | CMPK1 | -
"Cytidylate Kinase (dCMP, dGTP)" | dGTP + dCMP <=> dGDP + dCDP | cytosol | - | CMPK1 | -
"Cytidylate Kinase (dCMP, dCTP)" | dCMP + dCTP <=> 2 dCDP | cytosol | - | CMPK1 | -
Nucleoside-Diphosphatase (dCDP) | H2O + dCDP => Hydrogen Ion + Phosphate + dCMP | cytosol | 3.6.1.12, 3.6.1.6 | DCTPP1 | -
Nucleoside-Diphosphate Kinase (ATP:dCDP) | ATP + dCDP <=> ADP + dCTP | cytosol | 2.7.4.6 | NME4 | -
Nucleoside-Diphosphate Kinase (ATP:dGDP) | ATP + dGDP <=> ADP + dGTP | cytosol | 2.7.4.6 | NME4 or NME6 | -
Deoxyguanylate Kinase (dGMP:ATP) | ATP + 2'-Deoxyguanosine 5'-monophosphate <=> ADP + dGDP | cytosol | 2.7.4.12, 2.7.4.13, 2.7.4.8 | GUK1 | -
IMP Dehydrogenase | H2O + NAD + Inosinic acid => Hydrogen Ion + NADH + Xanthylic acid | cytosol | 1.1.1.205 | IMPDH1 or IMPDH2 or IMPDH1 | -
5'-Nucleotidase (XMP) | H2O + Xanthylic acid => Phosphate + Xanthosine | cytosol | 3.1.3.5 | NT5C2 or NT5C or NT5C1B or NT5C1B or NT5C1A or NT5C3A or NT5E | -
"Adenosine Kinase, Mitochondrial" | ATP + Adenosine => Hydrogen Ion + ADP + AMP | mitochondrion | 2.7.1.20, 2.7.1.74 | - | -
"Deoxycytidine Kinase, Mitochondrial (ATP)" | ATP + Deoxycytidine <=> Hydrogen Ion + ADP + dCMP | mitochondrion | 2.7.1.145, 2.7.1.213, 2.7.1.74 | - | -
"Cytidylate Kinase (CMP), Mitochondrial" | ATP + Cytidine monophosphate <=> ADP + CDP | mitochondrion | 2.7.4.14, 2.7.4.25 | CMPK2 | -
"Nucleoside-Diphosphate Kinase (ATP:CDP), Mitochondrial" | ATP + CDP <=> ADP + Cytidine triphosphate | mitochondrion | 2.7.4.6 | NME4 or NME6 | -
Deoxyadenosine Kinase | ATP + Deoxyadenosine => Hydrogen Ion + ADP + Deoxyadenosine monophosphate | cytosol | 2.7.1.145, 2.7.1.74, 2.7.1.76 | - | -
Deoxyuridine Kinase (ATP:Deoxyuridine) | ATP + Deoxyuridine => Hydrogen Ion + ADP + dUMP | cytosol | 2.7.1.145, 2.7.1.21 | TK1 or TK2 | -
Thymidylate Synthase | "5,10-Methylene-THF" + dUMP => Dihydrofolic acid + 5-Thymidylic acid | cytosol | 2.1.1.45 | TYMS | -
"Nucleoside-Diphosphatase (UDP), Endoplasmic Reticulum" | H2O + Uridine 5'-diphosphate => Hydrogen Ion + Phosphate + Uridine 5'-monophosphate | endoplasmic reticulum | 3.6.1.5, 3.6.1.6 | CANT1 or ENTPD5 or ENTPD4 | -
"Nucleoside-Diphosphatase (UDP), Golgi Apparatus" | Uridine 5'-diphosphate + H2O => Hydrogen Ion + Phosphate + Uridine 5'-monophosphate | Golgi apparatus | 3.6.1.5, 3.6.1.6 | ENTPD4 | -
"Nucleoside-Diphosphate Kinase (ATP:dTDP), Mitochondrial" | ATP + dTDP => ADP + Thymidine 5'-triphosphate | mitochondrion | 2.7.4.6 | NME4 | -
"Nucleoside-Diphosphate Kinase (ATP:dCDP), Mitochondrial" | ATP + dCDP => ADP + dCTP | mitochondrion | 2.7.4.6 | NME4 | -
"3', 5'-Bisphosphate Nucleotidase" | H2O + "Adenosine 3',5'-diphosphate" => Phosphate + AMP | cytosol | 3.1.3.7, 3.1.3.97 | BPNT1 | -
Nucleoside-Diphosphate Kinase (ATP:IDP) | ATP + IDP <=> ADP + Inosine triphosphate | cytosol | 2.7.4.6 | (NME2 and NME1) or (NME1 and NME2) | -
ADPribose Diphosphatase | H2O + Adenosine diphosphate ribose => 2 Hydrogen Ion + AMP + D-Ribose 5-phosphate | cytosol | 3.6.1.13 | NUDT5 | -
Adenosine Kinase | ATP + Adenosine => Hydrogen Ion + ADP + AMP | cytosol | 2.7.1.20, 2.7.1.74 | - | -
ATP Diphosphohydrolase (Gall) | 2 H2O + ATP => 2 Hydrogen Ion + 2 Phosphate + AMP | bdG | - | ENTPD2 or ENTPD2 or ENTPD1 or ENTPD3 or ENTPD6 or ENTPD5 | -
5'-Nucleotidase (AMP), Extracellular (Gall) | H2O + AMP => Adenosine + Phosphate | bdG | - | NT5E or NT5C | -
Adentylate Kinase (GTP) | AMP + Guanosine triphosphate <=> ADP + Guanosine diphosphate | mitochondrion | 2.7.4.10, 2.7.4.4 | AK3 | -
Adenylate Cyclase | ATP => Pyrophosphate + Cyclic AMP | cytosol | 4.6.1.1 | ADCY6 or ADCY10 or ADCY3 or ADCY6 or ADCY8 or ADCY2 or ADCY7 or ADCY1 or ADCY4 or ADCY9 or ADCY5 | -
"3', 5'-Cyclic-Nucleotide Phosphodiesterase" | H2O + Cyclic AMP => Hydrogen Ion + AMP | cytosol | 3.1.4.17, 3.1.4.53 | PDE3A or PDE4B or PDE8A or PDE1B or PDE7A or PDE4C or PDE7A or PDE1C or PDE4D or PDE1A or PDE3B or PDE8A or PDE10A or PDE8A or PDE3B or PDE4A or PDE2A or PDE1A or PDE8A or PDE8A or PDE7B or PDE11A or PDE8B | -
Adenosine Monophosphate Deaminase | H2O + Hydrogen Ion + AMP => Ammonia + Inosinic acid | cytosol | 3.5.4.17, 3.5.4.6 | AMPD2 or AMPD1 or AMPD2 or AMPD3 or AMPD2 | -
Adenylosuccinate Synthase | L-Aspartic acid + Guanosine triphosphate + Inosinic acid => 2 Hydrogen Ion + Phosphate + Guanosine diphosphate + Adenylsuccinic acid | cytosol | 6.3.4.4 | ADSS2 or ADSS1 or ADSS1 | -
Adenylosuccinate Lyase | Adenylsuccinic acid => AMP + Fumaric acid | cytosol | 4.3.2.2 | ADSL or ADSL | -
Adentylate Kinase (GTP) | AMP + Guanosine triphosphate <=> ADP + Guanosine diphosphate | cytosol | 2.7.4.10, 2.7.4.4 | AK5 or AK5 | -
Cytidylate Kinase (dCMP) (GTP) | Guanosine triphosphate + dCMP <=> Guanosine diphosphate + dCDP | cytosol | - | AK5 or AK5 | -
"Cytidylate Kinase (dCMP, dGTP)" | dGTP + dCMP <=> dGDP + dCDP | cytosol | - | CMPK1 | -
Nucleoside-Diphosphatase (dCDP) | H2O + dCDP => Hydrogen Ion + Phosphate + dCMP | cytosol | 3.6.1.12, 3.6.1.6 | DCTPP1 | -
Cytidylate Kinase (dCMP) | Cytidine triphosphate + dCMP <=> CDP + dCDP | cytosol | 2.7.4.14 | CMPK1 | -
"Cytidylate Kinase (CMP, UTP)" | Cytidine monophosphate + Uridine triphosphate <=> Uridine 5'-diphosphate + CDP | cytosol | - | CMPK1 | -
"Cytidylate Kinase (CMP, dGTP)" | Cytidine monophosphate + dGTP <=> CDP + dGDP | cytosol | - | CMPK1 | -
UMP Kinase (dCTP) | dCTP + Uridine 5'-monophosphate <=> Uridine 5'-diphosphate + dCDP | cytosol | - | CMPK1 | -
UMP Kinase (GTP) | Guanosine triphosphate + Uridine 5'-monophosphate <=> Uridine 5'-diphosphate + Guanosine diphosphate | cytosol | - | CMPK1 | -
Guanylate Kinase (GMP:ATP) | ATP + Guanosine monophosphate <=> ADP + Guanosine diphosphate | cytosol | 2.7.4.8 | GUK1 | -
Nucleoside-Diphosphate Kinase (ATP:GDP) | ATP + Guanosine diphosphate <=> ADP + Guanosine triphosphate | cytosol | 2.7.4.6 | (NME3) or (NME2 and NME1) or (NME6) or (NME7) or (NME7) or (NME2 and NME1) | -
Guanylate Cyclase | Guanosine triphosphate => Cyclic GMP + Pyrophosphate | cytosol | 4.6.1.1, 4.6.1.2 | (GUCY1A2 and GUCY1B1) or NPR2 or (GUCY1A1 and GUCY1B2) or GUCY2F or NPR2 or GUCY2C or NPR1 or (GUCY1A2 and GUCY1B2) or GUCY2D or (GUCY1A1 and GUCY1B1) | -
"3', 5'-Cyclic-Nucleotide Phosphodiesterase" | H2O + Cyclic GMP => Hydrogen Ion + Guanosine monophosphate | cytosol | 3.1.4.17, 3.1.4.35 | (PDE3A) or (PDE6C) or (PDE9A) or (PDE11A) or (PDE9A) or (PDE1A) or (PDE9A) or (PDE9A) or (PDE5A) or (PDE10A) or (PDE9A) or (PDE6A and PDE6B and PDE6H) or (PDE3B) or (PDE9A) or (PDE9A) or (PDE1C) or (PDE1A) or (PDE2A) or (PDE9A) or (PDE1B) or (PDE9A) or (PDE9A) or (PDE9A) or (PDE5A) or (PDE9A) or (PDE9A) or (PDE9A) or (PDE9A) or (PDE3B) or (PDE5A) or (PDE9A) or (PDE6A and PDE6C and PDE6B and PDE6D and PDE6G) or (PDE9A) | -
Sulfate Adenylyltransferase | Hydrogen Ion + ATP + Sulfate => Pyrophosphate + Adenosine phosphosulfate | cytosol | 2.7.7.4 | PAPSS2 or PAPSS1 | -
Adenylyl-Sulfate Kinase | ATP + Adenosine phosphosulfate => Hydrogen Ion + ADP + Phosphoadenosine phosphosulfate | cytosol | 2.7.1.25 | PAPSS2 or PAPSS1 | -
Thioredoxin Reductase (NADPH) | Hydrogen Ion + NADPH + Oxidized Thioredoxin => NADP + Reduced Thioredoxin | cytosol | 1.6.4.5, 1.8.1.9 | TXNRD1 or TXNRD1 or TXNRD1 or TXNRD1 | -
2-Deoxyadenosine 5-Diphosphate:Oxidized-Thioredoxin 2-Oxidoreductase | H2O + dCTP + Oxidized Thioredoxin <=> Cytidine triphosphate + Reduced Thioredoxin | cytosol | 1.17.4.1 | RRM2B and RRM1 and RRM2 | -
Ribonucleoside-Diphosphate Reductase (ADP) | ADP + Reduced Thioredoxin => H2O + dADP + Oxidized Thioredoxin | cytosol | 1.17.4.1 | (RRM1 and RRM2) or RRM2B | -
2-Deoxyadenosine 5-Diphosphate:Oxidized-Thioredoxin 2-Oxidoreductase | H2O + Deoxyuridine triphosphate + Oxidized Thioredoxin <=> Uridine triphosphate + Reduced Thioredoxin | cytosol | 1.17.4.1 | RRM2B and RRM1 and RRM2 | -
CTP Synthase (NH3) | Ammonia + ATP + Uridine triphosphate => 2 Hydrogen Ion + ADP + Phosphate + Cytidine triphosphate | cytosol | 6.3.4.2 | CTPS1 or CTPS2 | -
Xanthine:NAD+ Oxidoreductase | H2O + NAD + Hypoxanthine <=> Hydrogen Ion + NADH + Xanthine | cytosol | 1.17.1.4 | XDH | -
DUTP:Cytidine 5-Phosphotransferase | Cytidine + Deoxyuridine triphosphate <=> Hydrogen Ion + Cytidine monophosphate + dUDP | cytosol | 2.7.1.48 | UCK1 or UCK2 | -
DUTP:Uridine 5-Phosphotransferase | Uridine + Deoxyuridine triphosphate <=> Hydrogen Ion + dUDP + Uridine 5'-monophosphate | cytosol | 2.7.1.48 | UCK1 or UCK2 or UCKL1 | -
Nucleoside-Diphosphate Kinase (ATP:dUDP) | ATP + dUDP <=> ADP + Deoxyuridine triphosphate | cytosol | 2.7.4.6 | NME4 or NME6 | -
ATP:dUMP Phosphotransferase | ATP + dUMP <=> ADP + dUDP | cytosol | 3.2.1.18 | - | -
Guanosine Aminohydrolase | H2O + Hydrogen Ion + Guanosine <=> Ammonia + Xanthosine | cytosol | 3.5.4.15 | - | -
IMP Dehydrogenase | H2O + NAD + Inosinic acid => Hydrogen Ion + NADH + Xanthylic acid | cytosol | 1.1.1.205 | IMPDH1 or IMPDH2 or IMPDH1 | -
"Adenosine Kinase, Mitochondrial" | ATP + Adenosine => Hydrogen Ion + ADP + AMP | mitochondrion | 2.7.1.20, 2.7.1.74 | - | -
"Deoxycytidine Kinase, Mitochondrial (ATP)" | ATP + Deoxycytidine <=> Hydrogen Ion + ADP + dCMP | mitochondrion | 2.7.1.145, 2.7.1.213, 2.7.1.74 | - | -
ATPcytidine 5-Phosphotransferase | ATP + Cytidine => Hydrogen Ion + ADP + Cytidine monophosphate | cytosol | 2.7.1.213, 2.7.1.48 | UCK2 or UCK1 | -
"Cytidylate Kinase (CMP), Mitochondrial" | ATP + Cytidine monophosphate <=> ADP + CDP | mitochondrion | 2.7.4.14, 2.7.4.25 | CMPK2 | -
"Nucleoside-Diphosphate Kinase (ATP:CDP), Mitochondrial" | ATP + CDP <=> ADP + Cytidine triphosphate | mitochondrion | 2.7.4.6 | NME4 or NME6 | -
Deoxyguanosine Kinase | ATP + Deoxyguanosine => Hydrogen Ion + ADP + 2'-Deoxyguanosine 5'-monophosphate | mitochondrion | 2.7.1.113, 2.7.1.145, 2.7.1.74 | DGUOK or DGUOK or DGUOK or DGUOK or DGUOK | -
"Deoxyguanylate Kinase (dGMP:dATP), Mitochondrial" | Deoxyadenosine triphosphate + 2'-Deoxyguanosine 5'-monophosphate <=> dADP + dGDP | mitochondrion | - | - | -
"Nucleoside-Diphosphate Kinase (ATP:dADP), Mitochondrial" | ATP + dADP => ADP + Deoxyadenosine triphosphate | mitochondrion | 2.7.4.6 | NME4 or NME6 | -
"Nucleoside-Diphosphate Kinase (ATP:dGDP), Mitochondrial" | ATP + dGDP => ADP + dGTP | mitochondrion | 2.7.4.6 | NME4 or NME6 | -
"Nucleoside-Diphosphatase (UDP), Endoplasmic Reticulum" | H2O + Uridine 5'-diphosphate => Hydrogen Ion + Phosphate + Uridine 5'-monophosphate | endoplasmic reticulum | 3.6.1.5, 3.6.1.6 | CANT1 or ENTPD5 or ENTPD4 | -
"Nucleoside-Diphosphatase (UDP), Golgi Apparatus" | Uridine 5'-diphosphate + H2O => Hydrogen Ion + Phosphate + Uridine 5'-monophosphate | Golgi apparatus | 3.6.1.5, 3.6.1.6 | ENTPD4 | -
"Nucleoside-Diphosphate Kinase (ATP:dTDP), Mitochondrial" | ATP + dTDP => ADP + Thymidine 5'-triphosphate | mitochondrion | 2.7.4.6 | NME4 | -
"Nucleoside-Diphosphate Kinase (ATP:dCDP), Mitochondrial" | ATP + dCDP => ADP + dCTP | mitochondrion | 2.7.4.6 | NME4 | -
Thymidine Kinase (ATP:Thymidine) | ATP + Thymidine => Hydrogen Ion + ADP + 5-Thymidylic acid | mitochondrion | 2.7.1.145, 2.7.1.21 | TK2 | -
Adenylate Kinase | ATP + AMP <=> 2 ADP | cytosol | 2.7.4.3 | AK4 or AK4 or AK2 or AK2 or AK2 or AK4 | -
"3', 5'-Bisphosphate Nucleotidase" | H2O + "Adenosine 3',5'-diphosphate" => Phosphate + AMP | cytosol | 3.1.3.7, 3.1.3.97 | BPNT1 | -
Nucleoside-Diphosphate Kinase (ATP:dTDP) | ATP + dTDP <=> ADP + Thymidine 5'-triphosphate | cytosol | 2.7.4.6 | NME4 | -
Nucleoside-Diphosphate Kinase (ATP:IDP) | ATP + IDP <=> ADP + Inosine triphosphate | cytosol | 2.7.4.6 | (NME2 and NME1) or (NME1 and NME2) | -
ADPribose Diphosphatase | H2O + Adenosine diphosphate ribose => 2 Hydrogen Ion + AMP + D-Ribose 5-phosphate | cytosol | 3.6.1.13 | NUDT5 | -
Adenosine Kinase | ATP + Adenosine => Hydrogen Ion + ADP + AMP | cytosol | 2.7.1.20, 2.7.1.74 | - | -
Thymidylate Synthase | "5,10-Methylene-THF" + dUMP => Dihydrofolic acid + 5-Thymidylic acid | cytosol | 2.1.1.45 | TYMS | -
ATP Diphosphohydrolase (Pancreas) | 2 H2O + ATP => 2 Hydrogen Ion + 2 Phosphate + AMP | luP | - | ENTPD2 or ENTPD2 or ENTPD1 or ENTPD3 or ENTPD6 or ENTPD5 | -
5'-Nucleotidase (AMP), Extracellular (Pancreas) | H2O + AMP => Adenosine + Phosphate | luP | - | NT5E or NT5C | -
"Adenylate Kinase, Mitochondrial" | ATP + AMP <=> 2 ADP | mitochondrion | 2.7.4.3 | AK4 or AK4 or AK2 or AK2 or AK2 or AK4 | -
Adentylate Kinase (GTP) | AMP + Guanosine triphosphate <=> ADP + Guanosine diphosphate | mitochondrion | 2.7.4.10, 2.7.4.4 | AK3 | -
Adenylate Kinase (D Form) | Deoxyadenosine monophosphate + Deoxyadenosine triphosphate <=> 2 dADP | cytosol | - | AK5 or AK5 | -
ATP:AMP Phosphotransferase Ec:2.7.4.11 | ATP + Deoxyadenosine monophosphate <=> ADP + dADP | cytosol | 2.7.4.11 | AK2 or AK1 or AK7 or AK5 or AK4 or 100507855.1 | -
"Cytidylate Kinase (dCMP, dATP)" | Deoxyadenosine triphosphate + dCMP <=> dADP + dCDP | cytosol | - | CMPK1 | -
"Cytidylate Kinase (dCMP, dGTP)" | dGTP + dCMP <=> dGDP + dCDP | cytosol | - | CMPK1 | -
Nucleoside-Diphosphatase (dCDP) | H2O + dCDP => Hydrogen Ion + Phosphate + dCMP | cytosol | 3.6.1.12, 3.6.1.6 | DCTPP1 | -
Adenosine Monophosphate Deaminase | H2O + Hydrogen Ion + AMP => Ammonia + Inosinic acid | cytosol | 3.5.4.17, 3.5.4.6 | AMPD2 or AMPD1 or AMPD2 or AMPD3 or AMPD2 | -
Adenylosuccinate Synthase | L-Aspartic acid + Guanosine triphosphate + Inosinic acid => 2 Hydrogen Ion + Phosphate + Guanosine diphosphate + Adenylsuccinic acid | cytosol | 6.3.4.4 | ADSS2 or ADSS1 or ADSS1 | -
Adenylosuccinate Lyase | Adenylsuccinic acid => AMP + Fumaric acid | cytosol | 4.3.2.2 | ADSL or ADSL | -
Adentylate Kinase (GTP) | AMP + Guanosine triphosphate <=> ADP + Guanosine diphosphate | cytosol | 2.7.4.10, 2.7.4.4 | AK5 or AK5 | -
Guanylate Kinase (GMP:ATP) | ATP + Guanosine monophosphate <=> ADP + Guanosine diphosphate | cytosol | 2.7.4.8 | GUK1 | -
Sulfate Adenylyltransferase | Hydrogen Ion + ATP + Sulfate => Pyrophosphate + Adenosine phosphosulfate | cytosol | 2.7.7.4 | PAPSS2 or PAPSS1 | -
Adenylyl-Sulfate Kinase | ATP + Adenosine phosphosulfate => Hydrogen Ion + ADP + Phosphoadenosine phosphosulfate | cytosol | 2.7.1.25 | PAPSS2 or PAPSS1 | -
Thioredoxin Reductase (NADPH) | Hydrogen Ion + NADPH + Oxidized Thioredoxin => NADP + Reduced Thioredoxin | cytosol | 1.6.4.5, 1.8.1.9 | TXNRD1 or TXNRD1 or TXNRD1 or TXNRD1 | -
2-Deoxyadenosine 5-Diphosphate:Oxidized-Thioredoxin 2-Oxidoreductase | H2O + dGTP + Oxidized Thioredoxin <=> Guanosine triphosphate + Reduced Thioredoxin | cytosol | 1.17.4.1 | RRM2B and RRM1 and RRM2 | -
Guanylate Cyclase | Guanosine triphosphate => Cyclic GMP + Pyrophosphate | cytosol | 4.6.1.1, 4.6.1.2 | (GUCY1A2 and GUCY1B1) or NPR2 or (GUCY1A1 and GUCY1B2) or GUCY2F or NPR2 or GUCY2C or NPR1 or (GUCY1A2 and GUCY1B2) or GUCY2D or (GUCY1A1 and GUCY1B1) | -
"3', 5'-Cyclic-Nucleotide Phosphodiesterase" | H2O + Cyclic GMP => Hydrogen Ion + Guanosine monophosphate | cytosol | 3.1.4.17, 3.1.4.35 | (PDE3A) or (PDE6C) or (PDE9A) or (PDE11A) or (PDE9A) or (PDE1A) or (PDE9A) or (PDE9A) or (PDE5A) or (PDE10A) or (PDE9A) or (PDE6A and PDE6B and PDE6H) or (PDE3B) or (PDE9A) or (PDE9A) or (PDE1C) or (PDE1A) or (PDE2A) or (PDE9A) or (PDE1B) or (PDE9A) or (PDE9A) or (PDE9A) or (PDE5A) or (PDE9A) or (PDE9A) or (PDE9A) or (PDE9A) or (PDE3B) or (PDE5A) or (PDE9A) or (PDE6A and PDE6C and PDE6B and PDE6D and PDE6G) or (PDE9A) | -
5'-Nucleotidase (GMP) | H2O + Guanosine monophosphate => Phosphate + Guanosine | cytosol | 3.1.3.5 | NT5E or NT5C | -
Guanosine Aminohydrolase | H2O + Hydrogen Ion + Guanosine <=> Ammonia + Xanthosine | cytosol | 3.5.4.15 | - | -
Purine-Nucleoside Phosphorylase (Xanthosine) | Phosphate + Xanthosine <=> Xanthine + Ribose 1-phosphate | cytosol | 2.4.2.-, 2.4.2.1 | PNP | -
Purine-Nucleoside Phosphorylase (Adenosine) | Phosphate + Adenosine <=> Adenine + Ribose 1-phosphate | cytosol | 2.4.2.1 | PNP | -
Xanthine:NAD+ Oxidoreductase | H2O + NAD + Hypoxanthine <=> Hydrogen Ion + NADH + Xanthine | cytosol | 1.17.1.4 | XDH | -
DUTP:Cytidine 5-Phosphotransferase | Cytidine + Deoxyuridine triphosphate <=> Hydrogen Ion + Cytidine monophosphate + dUDP | cytosol | 2.7.1.48 | UCK1 or UCK2 | -
"Cytidylate Kinase (CMP, dGTP)" | Cytidine monophosphate + dGTP <=> CDP + dGDP | cytosol | - | CMPK1 | -
UMP Kinase (CTP) | Cytidine triphosphate + Uridine 5'-monophosphate <=> Uridine 5'-diphosphate + CDP | cytosol | - | CMPK1 | -
UMP Kinase (UTP) | Uridine triphosphate + Uridine 5'-monophosphate <=> 2 Uridine 5'-diphosphate | cytosol | - | CMPK1 | -
UMP Kinase (dCTP) | dCTP + Uridine 5'-monophosphate <=> Uridine 5'-diphosphate + dCDP | cytosol | - | CMPK1 | -
UMP Kinase (dGTP) | dGTP + Uridine 5'-monophosphate <=> Uridine 5'-diphosphate + dGDP | cytosol | - | CMPK1 | -
Ribonucleoside-Diphosphate Reductase (UDP) | Uridine 5'-diphosphate + Reduced Thioredoxin => H2O + dUDP + Oxidized Thioredoxin | cytosol | 1.17.4.1 | (RRM1 and RRM2) or RRM2B | -
Nucleoside-Diphosphatase (dUDP) | H2O + dUDP => Hydrogen Ion + Phosphate + dUMP | cytosol | 3.6.1.23 | DTYMK | -
Thymidylate Synthase | "5,10-Methylene-THF" + dUMP => Dihydrofolic acid + 5-Thymidylic acid | cytosol | 2.1.1.45 | TYMS | -
DTMP Kinase | ATP + 5-Thymidylic acid => ADP + dTDP | cytosol | 2.7.4.12, 2.7.4.13, 2.7.4.9 | DTYMK | -
DUTP:Uridine 5-Phosphotransferase | Uridine + Deoxyuridine triphosphate <=> Hydrogen Ion + dUDP + Uridine 5'-monophosphate | cytosol | 2.7.1.48 | UCK1 or UCK2 or UCKL1 | -
Nucleoside-Diphosphate Kinase (ATP:dUDP) | ATP + dUDP <=> ADP + Deoxyuridine triphosphate | cytosol | 2.7.4.6 | NME4 or NME6 | -
2-Deoxyadenosine 5-Diphosphate:Oxidized-Thioredoxin 2-Oxidoreductase | H2O + Deoxyuridine triphosphate + Oxidized Thioredoxin <=> Uridine triphosphate + Reduced Thioredoxin | cytosol | 1.17.4.1 | RRM2B and RRM1 and RRM2 | -
2-Deoxyadenosine 5-Diphosphate:Oxidized-Thioredoxin 2-Oxidoreductase | H2O + dCTP + Oxidized Thioredoxin <=> Cytidine triphosphate + Reduced Thioredoxin | cytosol | 1.17.4.1 | RRM2B and RRM1 and RRM2 | -
Ribonucleoside-Diphosphate Reductase (ADP) | ADP + Reduced Thioredoxin => H2O + dADP + Oxidized Thioredoxin | cytosol | 1.17.4.1 | (RRM1 and RRM2) or RRM2B | -
2-Deoxyadenosine 5-Diphosphate:Oxidized-Thioredoxin 2-Oxidoreductase | H2O + Deoxyadenosine triphosphate + Oxidized Thioredoxin => ATP + Reduced Thioredoxin | cytosol | 1.17.4.1 | RRM2B and RRM1 and RRM2 | -
CTP Synthase (NH3) | Ammonia + ATP + Uridine triphosphate => 2 Hydrogen Ion + ADP + Phosphate + Cytidine triphosphate | cytosol | 6.3.4.2 | CTPS1 or CTPS2 | -
UMP Kinase | ATP + Uridine 5'-monophosphate <=> ADP + Uridine 5'-diphosphate | cytosol | 2.7.4.14, 2.7.4.22, 2.7.4.4 | CMPK1 | -
IMP Dehydrogenase | H2O + NAD + Inosinic acid => Hydrogen Ion + NADH + Xanthylic acid | cytosol | 1.1.1.205 | IMPDH1 or IMPDH2 or IMPDH1 | -
GMP Synthase | H2O + ATP + L-Glutamine + Xanthylic acid => 2 Hydrogen Ion + L-Glutamic acid + AMP + Pyrophosphate + Guanosine monophosphate | cytosol | 6.3.5.2 | GMPS | -
5'-Nucleotidase (XMP) | H2O + Xanthylic acid => Phosphate + Xanthosine | cytosol | 3.1.3.5 | NT5C2 or NT5C or NT5C1B or NT5C1B or NT5C1A or NT5C3A or NT5E | -
Adenylate Cyclase | ATP => Pyrophosphate + Cyclic AMP | cytosol | 4.6.1.1 | ADCY6 or ADCY10 or ADCY3 or ADCY6 or ADCY8 or ADCY2 or ADCY7 or ADCY1 or ADCY4 or ADCY9 or ADCY5 | -
"3', 5'-Cyclic-Nucleotide Phosphodiesterase" | H2O + Cyclic AMP => Hydrogen Ion + AMP | cytosol | 3.1.4.17, 3.1.4.53 | PDE3A or PDE4B or PDE8A or PDE1B or PDE7A or PDE4C or PDE7A or PDE1C or PDE4D or PDE1A or PDE3B or PDE8A or PDE10A or PDE8A or PDE3B or PDE4A or PDE2A or PDE1A or PDE8A or PDE8A or PDE7B or PDE11A or PDE8B | -
"Adenosine Kinase, Mitochondrial" | ATP + Adenosine => Hydrogen Ion + ADP + AMP | mitochondrion | 2.7.1.20, 2.7.1.74 | - | -
"Deoxycytidine Kinase, Mitochondrial (ATP)" | ATP + Deoxycytidine <=> Hydrogen Ion + ADP + dCMP | mitochondrion | 2.7.1.145, 2.7.1.213, 2.7.1.74 | - | -
ATP Diphosphohydrolase | 2 H2O + ATP => 2 Hydrogen Ion + 2 Phosphate + AMP | extracellular space | 3.6.1.5 | ENTPD2 or ENTPD2 or ENTPD1 or ENTPD3 or ENTPD6 or ENTPD5 | -
ATPcytidine 5-Phosphotransferase | ATP + Cytidine => Hydrogen Ion + ADP + Cytidine monophosphate | cytosol | 2.7.1.213, 2.7.1.48 | UCK2 or UCK1 | -
"Cytidine Kinase (ATP), Mitochondrial" | ATP + Cytidine => Hydrogen Ion + ADP + Cytidine monophosphate | mitochondrion | 2.7.1.213, 2.7.1.48 | - | -
"Cytidylate Kinase (CMP), Mitochondrial" | ATP + Cytidine monophosphate <=> ADP + CDP | mitochondrion | 2.7.4.14, 2.7.4.25 | CMPK2 | -
"Nucleoside-Diphosphate Kinase (ATP:CDP), Mitochondrial" | ATP + CDP <=> ADP + Cytidine triphosphate | mitochondrion | 2.7.4.6 | NME4 or NME6 | -
"Deoxycytidine Kinase, Nuclear (ATP)" | ATP + Deoxycytidine <=> Hydrogen Ion + dCMP + ADP | nucleus | 2.7.1.145, 2.7.1.213, 2.7.1.74 | DCK | -
"Cytidylate Kinase (dCMP, dGTP), Nuclear" | dGTP + dCMP <=> dGDP + dCDP | nucleus | - | CMPK1 | -
"Cytidylate Kinase (dCMP, CTP), Nuclear" | dCMP + Uridine triphosphate <=> dCDP + Uridine 5'-diphosphate | nucleus | - | CMPK1 | -
"Cytidylate Kinase (dCMP, CTP), Nuclear" | Cytidine triphosphate + dCMP <=> CDP + dCDP | nucleus | - | CMPK1 | -
"UMP Kinase (CTP), Nuclear" | Cytidine triphosphate + Uridine 5'-monophosphate <=> CDP + Uridine 5'-diphosphate | nucleus | - | CMPK1 | -
"Nucleoside-Diphosphate Kinase (ATP:CDP), Nuclear" | ATP + CDP <=> Cytidine triphosphate + ADP | nucleus | 2.7.4.6 | (NME2 and NME1) or (NME1 and NME2) | -
"UMP Kinase (UTP), Nuclear" | Uridine triphosphate + Uridine 5'-monophosphate <=> 2 Uridine 5'-diphosphate | nucleus | - | CMPK1 | -
"UMP Kinase (dATP), Nuclear" | Deoxyadenosine triphosphate + Uridine 5'-monophosphate <=> dADP + Uridine 5'-diphosphate | nucleus | - | CMPK1 | -
"UMP Kinase (dCTP), Nuclear" | dCTP + Uridine 5'-monophosphate <=> dCDP + Uridine 5'-diphosphate | nucleus | - | CMPK1 | -
"Nucleoside-Diphosphate Kinase (ATP:dCDP), Nuclear" | ATP + dCDP <=> dCTP + ADP | nucleus | 2.7.4.6 | (NME2 and NME1) or (NME1 and NME2) | -
"UMP Kinase (dGTP), Nuclear" | dGTP + Uridine 5'-monophosphate <=> dGDP + Uridine 5'-diphosphate | nucleus | - | CMPK1 | -
"UMP Kinase, Nuclear" | ATP + Uridine 5'-monophosphate <=> Uridine 5'-diphosphate + ADP | nucleus | 2.7.4.14, 2.7.4.22, 2.7.4.4 | CMPK1 | -
"Deoxycytidine Kinase, Nuclear (UTP)" | Uridine triphosphate + Deoxycytidine <=> Hydrogen Ion + dCMP + Uridine 5'-diphosphate | nucleus | 2.7.1.74 | DCK | -
"Cytidine Deaminase, Nuclear" | H2O + Hydrogen Ion + Cytidine => Ammonia + Uridine | nucleus | 3.5.4.5 | AICDA | -
"Deoxycytidine Deaminase, Nuclear" | H2O + Hydrogen Ion + Deoxycytidine => Ammonia + Deoxyuridine | nucleus | 3.5.4.5 | AICDA | -
"Nucleoside-Diphosphate Kinase (ATP:UDP), Nuclear" | ATP + Uridine 5'-diphosphate <=> Uridine triphosphate + ADP | nucleus | 2.7.4.6 | (NME2 and NME1) or (NME1 and NME2) | -
"Nucleoside-Diphosphatase (UDP), Endoplasmic Reticulum" | H2O + Uridine 5'-diphosphate => Hydrogen Ion + Phosphate + Uridine 5'-monophosphate | endoplasmic reticulum | 3.6.1.5, 3.6.1.6 | CANT1 or ENTPD5 or ENTPD4 | -
"Nucleoside-Diphosphatase (UDP), Golgi Apparatus" | Uridine 5'-diphosphate + H2O => Hydrogen Ion + Phosphate + Uridine 5'-monophosphate | Golgi apparatus | 3.6.1.5, 3.6.1.6 | ENTPD4 | -
"Nucleoside-Diphosphatase (UTP), Extracellular" | H2O + Uridine triphosphate => Hydrogen Ion + Phosphate + Uridine 5'-diphosphate | extracellular space | 3.6.1.15, 3.6.1.39, 3.6.1.5 | CANT1 or ENTPD1 or ENTPD8 or ENTPD3 | -
"Nucleoside-Diphosphatase (UDP), Extracellular" | H2O + Uridine 5'-diphosphate => Hydrogen Ion + Phosphate + Uridine 5'-monophosphate | extracellular space | 3.6.1.5, 3.6.1.6 | CANT1 or ENTPD1 or ENTPD8 or ENTPD3 | -
"5'-Nucleotidase (UMP), Extracellular" | H2O + Uridine 5'-monophosphate => Phosphate + Uridine | extracellular space | 3.1.3.5 | NT5E | -
"Nucleoside-Diphosphate Kinase (ATP:dTDP), Nuclear" | ATP + dTDP <=> ADP + Thymidine 5'-triphosphate | nucleus | 2.7.4.6 | (NME2 and NME1) or (NME1 and NME2) | -
"Nucleoside-Diphosphate Kinase (ATP:dUDP), Nuclear" | ATP + dUDP <=> ADP + Deoxyuridine triphosphate | nucleus | 2.7.4.6 | (NME2 and NME1) or (NME1 and NME2) | -
"5'-Nucleotidase (AMP), Extracellular" | H2O + AMP => Adenosine + Phosphate | extracellular space | 3.1.3.5 | NT5E or NT5C | -
"3', 5'-Cyclic-Nucleotide Phosphodiesterase, Nucleus" | Cyclic GMP + H2O => Hydrogen Ion + Guanosine monophosphate | nucleus | 3.1.4.17 | PDE9A | -
Hypoxanthine:Oxygen Oxidoreductase | H2O + Oxygen + Hypoxanthine => Hydrogen peroxide + Xanthine | cytosol | 1.17.3.2 | XDH | -
Adenylate Kinase | ATP + AMP <=> 2 ADP | cytosol | 2.7.4.3 | AK4 or AK4 or AK2 or AK2 or AK2 or AK4 | -
"3', 5'-Bisphosphate Nucleotidase" | H2O + "Adenosine 3',5'-diphosphate" => Phosphate + AMP | cytosol | 3.1.3.7, 3.1.3.97 | BPNT1 | -
Deoxyuridine Phosphorylase | Phosphate + Deoxyuridine <=> Deoxyribose 1-phosphate + Uracil | cytosol | 2.4.2.1, 2.4.2.2, 2.4.2.3, 2.4.2.4 | PNP or UPP2 | -
Nucleoside-Diphosphate Kinase (ATP:IDP) | ATP + IDP <=> ADP + Inosine triphosphate | cytosol | 2.7.4.6 | (NME2 and NME1) or (NME1 and NME2) | -
Thymidine Kinase (ATP:Thymidine) | ATP + Thymidine => Hydrogen Ion + ADP + 5-Thymidylic acid | cytosol | 2.7.1.145, 2.7.1.21 | TK2 | -
5'-Nucleotidase (dAMP) | H2O + Deoxyadenosine monophosphate => Phosphate + Deoxyadenosine | cytosol | 3.1.3.5, 3.1.3.89 | NT5C2 or NT5C or NT5C1B or NT5C1B or NT5C1A or NT5C3A or NT5E | -
5'-Nucleotidase (AMP) | H2O + AMP => Phosphate + Adenosine | cytosol | 3.1.3.5 | NT5E or NT5C | -
Adenosine Kinase | ATP + Adenosine => Hydrogen Ion + ADP + AMP | cytosol | 2.7.1.20, 2.7.1.74 | - | -
ADPribose Diphosphatase | H2O + Adenosine diphosphate ribose => 2 Hydrogen Ion + AMP + D-Ribose 5-phosphate | cytosol | 3.6.1.13 | NUDT5 | -
"Adenylate Kinase, Mitochondrial" | ATP + AMP <=> 2 ADP | mitochondrion | 2.7.4.3 | AK4 or AK4 or AK2 or AK2 or AK2 or AK4 | -
Adentylate Kinase (GTP) | AMP + Guanosine triphosphate <=> ADP + Guanosine diphosphate | cytosol | 2.7.4.10, 2.7.4.4 | AK5 or AK5 | -
UMP Kinase (GTP) | Guanosine triphosphate + Uridine 5'-monophosphate <=> Uridine 5'-diphosphate + Guanosine diphosphate | cytosol | - | CMPK1 | -
Guanylate Kinase (GMP:ATP) | ATP + Guanosine monophosphate <=> ADP + Guanosine diphosphate | cytosol | 2.7.4.8 | GUK1 | -
UMP Kinase (CTP) | Cytidine triphosphate + Uridine 5'-monophosphate <=> Uridine 5'-diphosphate + CDP | cytosol | - | CMPK1 | -
"Cytidylate Kinase (CMP, dGTP)" | Cytidine monophosphate + dGTP <=> CDP + dGDP | cytosol | - | CMPK1 | -
"Cytidylate Kinase (CMP, dATP)" | Deoxyadenosine triphosphate + Cytidine monophosphate <=> dADP + CDP | cytosol | - | CMPK1 | -
Adenylate Kinase (D Form) | Deoxyadenosine monophosphate + Deoxyadenosine triphosphate <=> 2 dADP | cytosol | - | AK5 or AK5 | -
"Cytidylate Kinase (dCMP, dATP)" | Deoxyadenosine triphosphate + dCMP <=> dADP + dCDP | cytosol | - | CMPK1 | -
ATP:AMP Phosphotransferase Ec:2.7.4.11 | ATP + Deoxyadenosine monophosphate <=> ADP + dADP | cytosol | 2.7.4.11 | AK2 or AK1 or AK7 or AK5 or AK4 or 100507855.1 | -
Nucleoside-Diphosphatase (dCDP) | H2O + dCDP => Hydrogen Ion + Phosphate + dCMP | cytosol | 3.6.1.12, 3.6.1.6 | DCTPP1 | -
Adenosine Monophosphate Deaminase | H2O + Hydrogen Ion + AMP => Ammonia + Inosinic acid | cytosol | 3.5.4.17, 3.5.4.6 | AMPD2 or AMPD1 or AMPD2 or AMPD3 or AMPD2 | -
Adenylosuccinate Synthase | L-Aspartic acid + Guanosine triphosphate + Inosinic acid => 2 Hydrogen Ion + Phosphate + Guanosine diphosphate + Adenylsuccinic acid | cytosol | 6.3.4.4 | ADSS2 or ADSS1 or ADSS1 | -
Adenylosuccinate Lyase | Adenylsuccinic acid => AMP + Fumaric acid | cytosol | 4.3.2.2 | ADSL or ADSL | -
Sulfate Adenylyltransferase | Hydrogen Ion + ATP + Sulfate => Pyrophosphate + Adenosine phosphosulfate | cytosol | 2.7.7.4 | PAPSS2 or PAPSS1 | -
Adenylyl-Sulfate Kinase | ATP + Adenosine phosphosulfate => Hydrogen Ion + ADP + Phosphoadenosine phosphosulfate | cytosol | 2.7.1.25 | PAPSS2 or PAPSS1 | -
Thioredoxin Reductase (NADPH) | Hydrogen Ion + NADPH + Oxidized Thioredoxin => NADP + Reduced Thioredoxin | cytosol | 1.6.4.5, 1.8.1.9 | TXNRD1 or TXNRD1 or TXNRD1 or TXNRD1 | -
2-Deoxyadenosine 5-Diphosphate:Oxidized-Thioredoxin 2-Oxidoreductase | H2O + dCTP + Oxidized Thioredoxin <=> Cytidine triphosphate + Reduced Thioredoxin | cytosol | 1.17.4.1 | RRM2B and RRM1 and RRM2 | -
2-Deoxyadenosine 5-Diphosphate:Oxidized-Thioredoxin 2-Oxidoreductase | H2O + Deoxyuridine triphosphate + Oxidized Thioredoxin <=> Uridine triphosphate + Reduced Thioredoxin | cytosol | 1.17.4.1 | RRM2B and RRM1 and RRM2 | -
Ribonucleoside-Diphosphate Reductase (ADP) | ADP + Reduced Thioredoxin => H2O + dADP + Oxidized Thioredoxin | cytosol | 1.17.4.1 | (RRM1 and RRM2) or RRM2B | -
UMP Kinase (UTP) | Uridine triphosphate + Uridine 5'-monophosphate <=> 2 Uridine 5'-diphosphate | cytosol | - | CMPK1 | -
UMP Kinase (dCTP) | dCTP + Uridine 5'-monophosphate <=> Uridine 5'-diphosphate + dCDP | cytosol | - | CMPK1 | -
UMP Kinase (dGTP) | dGTP + Uridine 5'-monophosphate <=> Uridine 5'-diphosphate + dGDP | cytosol | - | CMPK1 | -
Deoxyguanylate Kinase (dGMP:ATP) | ATP + 2'-Deoxyguanosine 5'-monophosphate <=> ADP + dGDP | cytosol | 2.7.4.12, 2.7.4.13, 2.7.4.8 | GUK1 | -
UMP Kinase | ATP + Uridine 5'-monophosphate <=> ADP + Uridine 5'-diphosphate | cytosol | 2.7.4.14, 2.7.4.22, 2.7.4.4 | CMPK1 | -
CTP Synthase (NH3) | Ammonia + ATP + Uridine triphosphate => 2 Hydrogen Ion + ADP + Phosphate + Cytidine triphosphate | cytosol | 6.3.4.2 | CTPS1 or CTPS2 | -
Xanthine:NAD+ Oxidoreductase | H2O + NAD + Hypoxanthine <=> Hydrogen Ion + NADH + Xanthine | cytosol | 1.17.1.4 | XDH | -
DUTP:Cytidine 5-Phosphotransferase | Cytidine + Deoxyuridine triphosphate <=> Hydrogen Ion + Cytidine monophosphate + dUDP | cytosol | 2.7.1.48 | UCK1 or UCK2 | -
DUTP:Uridine 5-Phosphotransferase | Uridine + Deoxyuridine triphosphate <=> Hydrogen Ion + dUDP + Uridine 5'-monophosphate | cytosol | 2.7.1.48 | UCK1 or UCK2 or UCKL1 | -
Nucleoside-Diphosphate Kinase (ATP:dUDP) | ATP + dUDP <=> ADP + Deoxyuridine triphosphate | cytosol | 2.7.4.6 | NME4 or NME6 | -
ATP:dUMP Phosphotransferase | ATP + dUMP <=> ADP + dUDP | cytosol | 3.2.1.18 | - | -
IMP Dehydrogenase | H2O + NAD + Inosinic acid => Hydrogen Ion + NADH + Xanthylic acid | cytosol | 1.1.1.205 | IMPDH1 or IMPDH2 or IMPDH1 | -
GMP Synthase | H2O + ATP + L-Glutamine + Xanthylic acid => 2 Hydrogen Ion + L-Glutamic acid + AMP + Pyrophosphate + Guanosine monophosphate | cytosol | 6.3.5.2 | GMPS | -
Adenylate Cyclase | ATP => Pyrophosphate + Cyclic AMP | cytosol | 4.6.1.1 | ADCY6 or ADCY10 or ADCY3 or ADCY6 or ADCY8 or ADCY2 or ADCY7 or ADCY1 or ADCY4 or ADCY9 or ADCY5 | -
"3', 5'-Cyclic-Nucleotide Phosphodiesterase" | H2O + Cyclic AMP => Hydrogen Ion + AMP | cytosol | 3.1.4.17, 3.1.4.53 | PDE3A or PDE4B or PDE8A or PDE1B or PDE7A or PDE4C or PDE7A or PDE1C or PDE4D or PDE1A or PDE3B or PDE8A or PDE10A or PDE8A or PDE3B or PDE4A or PDE2A or PDE1A or PDE8A or PDE8A or PDE7B or PDE11A or PDE8B | -
"Adenosine Kinase, Mitochondrial" | ATP + Adenosine => Hydrogen Ion + ADP + AMP | mitochondrion | 2.7.1.20, 2.7.1.74 | - | -
"Deoxycytidine Kinase, Mitochondrial (ATP)" | ATP + Deoxycytidine <=> Hydrogen Ion + ADP + dCMP | mitochondrion | 2.7.1.145, 2.7.1.213, 2.7.1.74 | - | -
ATP Diphosphohydrolase | 2 H2O + ATP => 2 Hydrogen Ion + 2 Phosphate + AMP | extracellular space | 3.6.1.5 | ENTPD2 or ENTPD2 or ENTPD1 or ENTPD3 or ENTPD6 or ENTPD5 | -
ATPcytidine 5-Phosphotransferase | ATP + Cytidine => Hydrogen Ion + ADP + Cytidine monophosphate | cytosol | 2.7.1.213, 2.7.1.48 | UCK2 or UCK1 | -
"Cytidine Kinase (ATP), Mitochondrial" | ATP + Cytidine => Hydrogen Ion + ADP + Cytidine monophosphate | mitochondrion | 2.7.1.213, 2.7.1.48 | - | -
"Cytidylate Kinase (CMP), Mitochondrial" | ATP + Cytidine monophosphate <=> ADP + CDP | mitochondrion | 2.7.4.14, 2.7.4.25 | CMPK2 | -
"Nucleoside-Diphosphate Kinase (ATP:CDP), Mitochondrial" | ATP + CDP <=> ADP + Cytidine triphosphate | mitochondrion | 2.7.4.6 | NME4 or NME6 | -
Deoxyadenosine Kinase | ATP + Deoxyadenosine => Hydrogen Ion + ADP + Deoxyadenosine monophosphate | cytosol | 2.7.1.145, 2.7.1.74, 2.7.1.76 | - | -
Guanylate Cyclase | Guanosine triphosphate => Cyclic GMP + Pyrophosphate | cytosol | 4.6.1.1, 4.6.1.2 | (GUCY1A2 and GUCY1B1) or NPR2 or (GUCY1A1 and GUCY1B2) or GUCY2F or NPR2 or GUCY2C or NPR1 or (GUCY1A2 and GUCY1B2) or GUCY2D or (GUCY1A1 and GUCY1B1) | -
"3', 5'-Cyclic-Nucleotide Phosphodiesterase" | H2O + Cyclic GMP => Hydrogen Ion + Guanosine monophosphate | cytosol | 3.1.4.17, 3.1.4.35 | (PDE3A) or (PDE6C) or (PDE9A) or (PDE11A) or (PDE9A) or (PDE1A) or (PDE9A) or (PDE9A) or (PDE5A) or (PDE10A) or (PDE9A) or (PDE6A and PDE6B and PDE6H) or (PDE3B) or (PDE9A) or (PDE9A) or (PDE1C) or (PDE1A) or (PDE2A) or (PDE9A) or (PDE1B) or (PDE9A) or (PDE9A) or (PDE9A) or (PDE5A) or (PDE9A) or (PDE9A) or (PDE9A) or (PDE9A) or (PDE3B) or (PDE5A) or (PDE9A) or (PDE6A and PDE6C and PDE6B and PDE6D and PDE6G) or (PDE9A) | -
"Nucleoside-Diphosphatase (UDP), Endoplasmic Reticulum" | H2O + Uridine 5'-diphosphate => Hydrogen Ion + Phosphate + Uridine 5'-monophosphate | endoplasmic reticulum | 3.6.1.5, 3.6.1.6 | CANT1 or ENTPD5 or ENTPD4 | -
"Nucleoside-Diphosphatase (UDP), Golgi Apparatus" | Uridine 5'-diphosphate + H2O => Hydrogen Ion + Phosphate + Uridine 5'-monophosphate | Golgi apparatus | 3.6.1.5, 3.6.1.6 | ENTPD4 | -
"Nucleoside-Diphosphate Kinase (ATP:dTDP), Mitochondrial" | ATP + dTDP => ADP + Thymidine 5'-triphosphate | mitochondrion | 2.7.4.6 | NME4 | -
"Nucleoside-Diphosphate Kinase (ATP:dTDP), Nuclear" | ATP + dTDP <=> ADP + Thymidine 5'-triphosphate | nucleus | 2.7.4.6 | (NME2 and NME1) or (NME1 and NME2) | -
"Nucleoside-Diphosphate Kinase (ATP:dUDP), Nuclear" | ATP + dUDP <=> ADP + Deoxyuridine triphosphate | nucleus | 2.7.4.6 | (NME2 and NME1) or (NME1 and NME2) | -
"5'-Nucleotidase (AMP), Extracellular" | H2O + AMP => Adenosine + Phosphate | extracellular space | 3.1.3.5 | NT5E or NT5C | -
"UMP Kinase (dATP), Nuclear" | Deoxyadenosine triphosphate + Uridine 5'-monophosphate <=> dADP + Uridine 5'-diphosphate | nucleus | - | CMPK1 | -
"Nucleoside-Diphosphate Kinase (ATP:UDP), Nuclear" | ATP + Uridine 5'-diphosphate <=> Uridine triphosphate + ADP | nucleus | 2.7.4.6 | (NME2 and NME1) or (NME1 and NME2) | -

Subsystem: Nucleotide interconversion